One subsystem of Lactobacillus rhamnosus GG (Tjmoutinho/Lactobacillus), a genome-scale metabolic model of Lacticaseibacillus rhamnosus GG: 7 reactions and 5 genes.
The model file names no subsystems; reactions are grouped by the subsystem or pathway that their identifiers have in BiGG, VMH, KEGG or MetaCyc, so a group may be only a fragment of its pathway.

1. UDP-N-acetylmuramoyl-L-alanyl-D-glutamate:L-lysine gamma-ligase (ADP-forming), EC 6.3.2.7
   ATP + L-Lysine + UDP-N-acetylmuramoyl-L-alanyl-D-glutamate <-> ADP + Phosphate + H+ + UDP-N-acetylmuramoyl-L-alanyl-D-glutamyl-L-lysine  (cytosol)
   Genes: 568703_._9_._peg_._685

2. Undecaprenyl-diphosphate phosphohydrolase, EC 3.6.1.27
   H2O + Bactoprenyl diphosphate -> Phosphate + 2 H+ + Undecaprenylphosphate  (cytosol)
   Genes: 568703_._9_._peg_._810

3. UDPMurAc(oyl-L-Ala-D-gamma-Glu-L-Lys-D-Ala-D-Ala):undecaprenyl-phosphate phospho-N-acetylmuramoyl-pentapeptide-transferase, EC 2.7.8.13
   Undecaprenylphosphate + UDPMurAc(oyl-L-Ala-D-gamma-Glu-L-Lys-D-Ala-D-Ala) <-> UMP + MurAc(oyl-L-Ala-D-gamma-Glu-L-Lys-D-Ala-D-Ala)-diphospho- undecaprenol  (cytosol)
   Genes: 568703_._9_._peg_._1204

4. UDP-N-acetylmuramoyl-L-alanyl-gamma-D-glutamyl-meso-2,6-diaminopimeloyl-D-alanyl-D-alanine:undecaprenyl-phosphate phospho-N-acetylmuramoyl-pentapeptide-transferase, EC 2.7.8.13
   Undecaprenylphosphate + UDP-N-acetylmuramoyl-L-alanyl-D-glutamyl-6-carboxy-L-lysyl-D-alanyl- D-alanine <-> UMP + Undecaprenyl-diphospho-N-acetylmuramoyl-L-alanyl-D-glutamyl-meso-2-6-diaminopimeloyl-D-alanyl-D-alanine  (cytosol)
   Genes: 568703_._9_._peg_._1204

5. UDP-N-acetyl-D-glucosamine:undecaprenyl-diphospho-N-acetylmuramoyl-L-alanyl-gamma-D-glutamyl-meso-2,6-diaminopimeloyl-D-alanyl-D-alanine 4-beta-N-acetylglucosaminlytransferase, EC 2.4.1.227
   UDP-N-acetylglucosamine + Undecaprenyl-diphospho-N-acetylmuramoyl-L-alanyl-D-glutamyl-meso-2-6-diaminopimeloyl-D-alanyl-D-alanine <-> UDP + Undecaprenyl-diphospho-N-acetylmuramoyl--N-acetylglucosamine-L-ala-D-glu-meso-2-6-diaminopimeloyl-D-ala-D-ala  (cytosol)
   Genes: 568703_._9_._peg_._1206

6. UDP-N-acetyl-D-glucosamine:N-acetyl-alpha-D-muramyl(oyl-L-Ala-gamma-D-Glu-L-Lys-D-Ala-D-Ala)-diphosphoundecaprenol 4-beta-N-acetylglucosaminlytransferase, EC 2.4.1.227
   UDP-N-acetylglucosamine + MurAc(oyl-L-Ala-D-gamma-Glu-L-Lys-D-Ala-D-Ala)-diphospho- undecaprenol <-> UDP + Undecaprenyl-diphospho-N-acetylmuramoyl-(N-acetylglucosamine)-L-alanyl-gamma-D-glutamyl-L-lysyl-D-alanyl-D-alanine  (cytosol)
   Genes: 568703_._9_._peg_._1206

7. Undecaprenyl-diphospho-N-acetylmuramoyl-(N-acetylglucosamine)-L-alanyl-gamma-D-glutamyl-L-lysyl-D-alanyl-D-alanine:ammonia ligase (ADP-forming), EC 6.3.5.-
   ATP + NH3 + Undecaprenyl-diphospho-N-acetylmuramoyl-(N-acetylglucosamine)-L-alanyl-gamma-D-glutamyl-L-lysyl-D-alanyl-D-alanine -> ADP + Phosphate + H+ + Undecaprenyl-diphospho-N-acetylmuramoyl-(N-acetylglucosamine)-L-alanyl-D-isoglutaminyl-L-lysyl-D-alanyl-D-alanine  (cytosol)
   Genes: 568703_._9_._peg_._1601

Subsystem: Peptidoglycan biosynthesis